Cardiolipin Biosynthesis CL(18:0/16:1(9Z)/22:5(4Z,7Z,10Z,13Z,16Z)/16:1(9Z)) (SMP0078197, PW079213)

Organism: Bos taurus
Category: Metabolite Pathway / Metabolic
Propagated by homology from SMP0027999

Summary
Cardiolipin (CL) is an important component of the inner mitochondrial membrane where it constitutes about 20% of the total lipid composition. It is essential for the optimal function of numerous enzymes that are involved in mitochondrial energy metabolism. (Wikipedia) Cardiolipin biosynthesis occurs mainly in the mitochondria, but there also exists an alternative synthesis route for CDP-diacylglycerol that takes place in the endoplasmic reticulum. This second route may supplement this pathway. All membrane-localized enzymes are coloured dark green in the image. First, dihydroxyacetone phosphate (or glycerone phosphate) from glycolysis is used by the cytosolic enzyme glycerol-3-phosphate dehydrogenase [NAD(+)] to synthesize sn-glycerol 3-phosphate. Second, the mitochondrial outer membrane enzyme glycerol-3-phosphate acyltransferase esterifies an acyl-group to the sn-1 position of sn-glycerol 3-phosphate to form 1-acyl-sn-glycerol 3-phosphate (lysophosphatidic acid or LPA). Third, the enzyme 1-acyl-sn-glycerol-3-phosphate acyltransferase converts LPA into phosphatidic acid (PA or 1,2-diacyl-sn-glycerol 3-phosphate) by esterifying an acyl-group to the sn-2 position of the glycerol backbone. PA is then transferred to the inner mitochondrial membrane to continue cardiolipin synthesis. Fourth, magnesium-dependent phosphatidate cytidylyltransferase catalyzes the conversion of PA into CDP-diacylglycerol. Fifth, CDP-diacylglycerol--glycerol-3-phosphate 3-phosphatidyltransferase synthesizes phosphatidylglycerophosphate (PGP). Sixth, phosphatidylglycerophosphatase and protein-tyrosine phosphatase dephosphorylates PGP to form phosphatidylglycerol (PG). Last, cardiolipin synthase catalyzes the synthesis of cardiolipin by transferring a phosphatidyl group from a second CDP-diacylglycerol to PG. It requires a divalent metal cation cofactor.

Reactions and transport
1. NADH + Dihydroxyacetone phosphate + Hydrogen Ion => NAD + Glycerol 3-phosphate; enzyme: Glycerol-3-phosphate dehydrogenase [NAD(+)], cytoplasmic (GPD1)
2. Stearoyl-CoA + Glycerol 3-phosphate => Coenzyme A + LPA(18:0/0:0); enzyme: Dihydroxyacetone phosphate acyltransferase (GNPAT)
3. LPA(18:0/0:0) + Palmitoleyl-CoA => Coenzyme A + PA(18:0/16:1(9Z)); enzyme: 1-acyl-sn-glycerol-3-phosphate acyltransferase delta (AGPAT4)
4. Transport: PA(18:0/16:1(9Z)) [Mitochondrial Outer Membrane] => PA(18:0/16:1(9Z)) [Mitochondrial Inner Membrane]
5. Cytidine triphosphate + PA(18:0/16:1(9Z)) => Pyrophosphate + CDP-DG(18:0/16:1(9Z)); enzyme: Phosphatidate cytidylyltransferase 2 (CDS2); EC 2.7.7.41
6. CDP-DG(18:0/16:1(9Z)) + Glycerol 3-phosphate => Cytidine monophosphate + PGP(18:0/16:1(9Z)); enzyme: CDP-diacylglycerol--glycerol-3-phosphate 3-phosphatidyltransferase, mitochondrial (PGS1); EC 2.7.8.5
7. Water + PGP(18:0/16:1(9Z)) => PG(18:0/16:1(9Z)) + Phosphate; enzyme: Protein tyrosine phosphatase, mitochondrial 1 (PTPMT1)
8. CDP-DG(22:5(4Z,7Z,10Z,13Z,16Z)/16:1(9Z)) + PG(18:0/16:1(9Z)) => Cytidine monophosphate + CL(18:0/16:1(9Z)/22:5(4Z,7Z,10Z,13Z,16Z)/16:1(9Z)); enzyme: CRLS1 protein (CRLS1)

Linked pathways
Glycolysis via Dihydroxyacetone phosphate

Proteins
Glycerol-3-phosphate dehydrogenase [NAD(+)], cytoplasmic (GPD1, Q5EA88); Phosphatidate cytidylyltransferase 2 (CDS2, A0JNC1); Dihydroxyacetone phosphate acyltransferase (GNPAT, A4IF87); CDP-diacylglycerol--glycerol-3-phosphate 3-phosphatidyltransferase, mitochondrial (PGS1, Q2KJ28); CRLS1 protein (CRLS1, A5PJS7); Protein tyrosine phosphatase, mitochondrial 1 (PTPMT1, Q2NKZ7); 1-acyl-sn-glycerol-3-phosphate acyltransferase delta (AGPAT4, Q5E9R2)

Metabolites
CDP-DG(18:0/16:1(9Z)); CDP-DG(22:5(4Z,7Z,10Z,13Z,16Z)/16:1(9Z)); CL(18:0/16:1(9Z)/22:5(4Z,7Z,10Z,13Z,16Z)/16:1(9Z)); Coenzyme A; Cytidine monophosphate; Cytidine triphosphate; Dihydroxyacetone phosphate; Glycerol 3-phosphate; Hydrogen Ion; LPA(18:0/0:0); NAD; NADH; PA(18:0/16:1(9Z)); PG(18:0/16:1(9Z)); PGP(18:0/16:1(9Z)); Palmitoleyl-CoA; Phosphate; Pyrophosphate; Stearoyl-CoA; Water

References
PMID 22409430, PMID 16305752, PMID 19393038